De Novo Triacylglycerol Biosynthesis TG(18:0/20:5(5Z,8Z,11Z,14Z,17Z)/22:5(7Z,10Z,13Z,16Z,19Z)) (SMP0090069, PW091089)

Organism: Rattus norvegicus
Category: Metabolic
Propagated by homology from PW019688

Description:
A triglyceride (TG, triacylglycerol, TAG, or triacylglyceride) is an ester derived from glycerol and three fatty acids. Triglycerides are the main constituents of body fat in humans and other animals, as well as vegetable fat. They are also present in the blood to enable the bidirectional transference of adipose fat and blood glucose from the liver, and are a major component of human skin oils (Wikipedia). De novo biosynthesis of triglycerides is also known as the phosphatidic acid pathway, and it is mainly associated with the liver and adipose tissue. All membrane-localized enzymes are coloured dark green in the image. First, dihydroxyacetone phosphate (or glycerone phosphate) from glycolysis is used by the cytosolic enzyme glycerol-3-phosphate dehydrogenase [NAD(+)] to synthesize sn-glycerol 3-phosphate. Second, the mitochondrial outer membrane enzyme glycerol-3-phosphate acyltransferase esterifies an acyl-group to the sn-1 position of sn-glycerol 3-phosphate to form 1-acyl-sn-glycerol 3-phosphate (lysophosphatidic acid or LPA). The next three steps are localized to the endoplasmic reticulum membrane. The enzyme 1-acyl-sn-glycerol-3-phosphate acyltransferase converts LPA into phosphatidic acid (1,2-diacyl-sn-glycerol 3-phosphate) by esterifying an acyl-group to the sn-2 position of the glycerol backbone. Next, magnesium-dependent phosphatidate phosphatase catalyzes the conversion of phosphatidic acid into diacylglycerol. Last, the enzyme diacylglycerol O-acyltransferase synthesizes triacylglycerol from diacylglycerol and a fatty acyl-CoA.

Proteins:
Glycerol-3-phosphate dehydrogenase [NAD(+)] (Gpd1l, D3ZAP9); Glycerol-3-phosphate acyltransferase 2, mitochondrial (Gpat2, D3ZI76); 1-acylglycerol-3-phosphate O-acyltransferase 1; Lipin 2; Diacylglycerol O-acyltransferase 1 (Dgat1, Q9ERM3)

Metabolites:
Clupanodonoyl-CoA; Coenzyme A; DG(18:0/20:5(5Z,8Z,11Z,14Z,17Z)/0:0); Dihydroxyacetone phosphate; Eicosapentaenoyl-CoA; Glycerol 3-phosphate; Hydrogen Ion; LPA(18:0/0:0); NAD; NADH; PA(18:0/20:5(5Z,8Z,11Z,14Z,17Z)); Phosphate; Stearoyl-CoA; TG(18:0/20:5(5Z,8Z,11Z,14Z,17Z)/22:5(7Z,10Z,13Z,16Z,19Z)); Water

Reactions and transport:
1. NADH + Dihydroxyacetone phosphate + Hydrogen Ion => NAD + Glycerol 3-phosphate; catalysed by Glycerol-3-phosphate dehydrogenase [NAD(+)], cytoplasmic (Gpd1l)
2. Stearoyl-CoA + Glycerol 3-phosphate => Coenzyme A + LPA(18:0/0:0); catalysed by Glycerol-3-phosphate acyltransferase 2, mitochondrial (Gpat2)
3. Transport: LPA(18:0/0:0) [Mitochondrial Outer Membrane] => LPA(18:0/0:0) [Endoplasmic Reticulum Membrane]
4. Eicosapentaenoyl-CoA + LPA(18:0/0:0) => Coenzyme A + PA(18:0/20:5(5Z,8Z,11Z,14Z,17Z)); catalysed by 1-acylglycerol-3-phosphate O-acyltransferase 1
5. Water + PA(18:0/20:5(5Z,8Z,11Z,14Z,17Z)) => DG(18:0/20:5(5Z,8Z,11Z,14Z,17Z)/0:0) + Phosphate; catalysed by Lipin 2
6. DG(18:0/20:5(5Z,8Z,11Z,14Z,17Z)/0:0) + Clupanodonoyl-CoA => Coenzyme A + TG(18:0/20:5(5Z,8Z,11Z,14Z,17Z)/22:5(7Z,10Z,13Z,16Z,19Z)); catalysed by Diacylglycerol O-acyltransferase (Dgat1)

Linked pathways:
Glycolysis via Dihydroxyacetone phosphate